A KEGG organism pathway
Organism: Klebsiella ornithinolytica B6 (Prokaryotes > Bacteria > Enterobacteria > Klebsiella)
Projected from a reference pathway through KEGG orthologs, so not all of it need apply to this organism.

[Reaction sequence 1]
(1) Acetyl-CoA + Oxaloacetate <=> Citrate. Citrate + CoA <=> Acetyl-CoA + H2O + Oxaloacetate (R00351, EC 2.3.3.1). Catalysed by citrate synthase: gltA (RORB6_11465), RORB6_12735.
(2) Citrate <=> cis-Aconitate. Citrate <=> cis-Aconitate + H2O (R01325, EC 4.2.1.3). Catalysed by aconitate hydratase 2 / 2-methylisocitrate dehydratase: RORB6_14570; aconitate hydratase A / 2-methylisocitrate dehydratase: RORB6_08285.
(3) cis-Aconitate <=> Isocitrate. Isocitrate <=> cis-Aconitate + H2O (R01900, EC 4.2.1.3). Catalysed by aconitate hydratase 2 / 2-methylisocitrate dehydratase: RORB6_14570; aconitate hydratase A / 2-methylisocitrate dehydratase: RORB6_08285.
(4) Isocitrate => Glyoxylate. Isocitrate <=> Succinate + Glyoxylate (R00479, EC 4.1.3.1). Catalysed by isocitrate/methylisocitrate lyase: RORB6_17480.
(5) Acetyl-CoA + Glyoxylate <=> (S)-Malate. (S)-Malate + CoA <=> Acetyl-CoA + H2O + Glyoxylate (R00472, EC 2.3.3.9). Catalysed by malate synthase: RORB6_17485.
(6) (S)-Malate <=> Oxaloacetate. (S)-Malate + NAD+ <=> Oxaloacetate + NADH + H+ (R00342, EC 1.1.1.37). Catalysed by malate dehydrogenase: RORB6_21200.

[Further reactions]
Acetyl-CoA => Acetoacetyl-CoA. 2 Acetyl-CoA <=> CoA + Acetoacetyl-CoA (R00238, EC 2.3.1.9). Catalysed by acetyl-CoA C-acetyltransferase: RORB6_04625, RORB6_23235.
2-Phosphoglycolate => Glycolate. 2-Phosphoglycolate + H2O <=> Glycolate + Orthophosphate (R01334, EC 3.1.3.18). Catalysed by phosphoglycolate phosphatase: RORB6_20650.
Hydrogen peroxide => Oxygen. 2 Hydrogen peroxide <=> Oxygen + 2 H2O (R00009, EC 1.11.1.6). Catalysed by catalase: katE (RORB6_08485).
Glyoxylate + L-Glutamate => 2-Oxoglutarate + Glycine. Glycine + 2-Oxoglutarate <=> Glyoxylate + L-Glutamate (R00372, EC 2.6.1.-). Catalysed by 2-aminoadipate transaminase: RORB6_22235.
Glyoxylate => Glycine. L-Alanine + Glyoxylate <=> Pyruvate + Glycine (R00369, EC 2.6.1.-). Catalysed by 2-aminoadipate transaminase: RORB6_22235.
Glycine => L-Serine. 5,10-Methylenetetrahydrofolate + Glycine + H2O <=> Tetrahydrofolate + L-Serine (R00945, EC 2.1.2.1). Catalysed by glycine hydroxymethyltransferase: glyA (RORB6_00180).
Hydroxypyruvate => D-Glycerate. D-Glycerate + NAD+ <=> Hydroxypyruvate + NADH + H+ (R01388, EC 1.1.1.81). Catalysed by glyoxylate/hydroxypyruvate/2-ketogluconate reductase: RORB6_19755; glyoxylate/hydroxypyruvate reductase: ghrA (RORB6_09375), RORB6_24365.
Hydroxypyruvate => D-Glycerate. D-Glycerate + NADP+ <=> Hydroxypyruvate + NADPH + H+ (R01392, EC 1.1.1.79, 1.1.1.81). Catalysed by glyoxylate/hydroxypyruvate/2-ketogluconate reductase: RORB6_19755; glyoxylate/hydroxypyruvate reductase: ghrA, RORB6_24365.
Glycine => Ammonia. Glycine + Tetrahydrofolate + NAD+ <=> 5,10-Methylenetetrahydrofolate + Ammonia + CO2 + NADH + H+ (R01221, EC 1.4.1.27). Catalysed by glycine cleavage system P protein (glycine dehydrogenase): RORB6_22820; dihydrolipoyl dehydrogenase: RORB6_14590; glycine cleavage system T protein (aminomethyltransferase): gcvT (RORB6_22810); glycine cleavage system H protein: RORB6_22815.
Formate <=> CO2. Formate + NAD+ <=> H+ + CO2 + NADH (R00519, EC 1.17.1.9). Catalysed by formate dehydrogenase major subunit: RORB6_18375, RORB6_18380; formate dehydrogenase iron-sulfur subunit: RORB6_18385; formate dehydrogenase subunit gamma: RORB6_18390.
Glycolaldehyde <=> Glycolate. Glycolaldehyde + NAD+ + H2O <=> Glycolate + NADH + H+ (R01333, EC 1.2.1.21). Catalysed by lactaldehyde dehydrogenase / glycolaldehyde dehydrogenase: RORB6_07395.
Glycolate <=> Glyoxylate. Glycolate + NADP+ <=> Glyoxylate + NADPH + H+ (R00465, EC 1.1.1.79). Catalysed by glyoxylate/hydroxypyruvate/2-ketogluconate reductase: RORB6_19755; glyoxylate/hydroxypyruvate reductase: ghrA, RORB6_24365.
L-Glutamate => L-Glutamine. ATP + L-Glutamate + Ammonia <=> ADP + Orthophosphate + L-Glutamine (R00253, EC 6.3.1.2). Catalysed by glutamine synthetase: glnA (RORB6_18445).
D-Glycerate <=> 2-Hydroxy-3-oxopropanoate. D-Glycerate + NAD+ <=> 2-Hydroxy-3-oxopropanoate + NADH + H+ (R01745, EC 1.1.1.60). Catalysed by 2-hydroxy-3-oxopropionate reductase: RORB6_21690.
D-Glycerate <=> 2-Hydroxy-3-oxopropanoate. D-Glycerate + NADP+ <=> 2-Hydroxy-3-oxopropanoate + NADPH + H+ (R01747, EC 1.1.1.60). Catalysed by 2-hydroxy-3-oxopropionate reductase: RORB6_21690.
D-Glycerate => 2-Phospho-D-glycerate. D-Glycerate + ATP <=> 2-Phospho-D-glycerate + ADP (R08572, EC 2.7.1.165). Catalysed by glycerate 2-kinase: RORB6_02410, RORB6_21695, RORB6_23645.
Acetate => Acetyl-CoA. ATP + Acetate + CoA <=> AMP + Diphosphate + Acetyl-CoA (R00235, EC 6.2.1.1). Catalysed by acetyl-CoA synthetase: RORB6_17105.
4-Hydroxy-2-oxoglutarate <=> Pyruvate + Glyoxylate (R00470, EC 4.1.3.42). Catalysed by 2-dehydro-3-deoxyphosphogluconate aldolase / (4S)-4-hydroxy-2-oxoglutarate aldolase: RORB6_02940.
N-Formylderivatives => Formate. 10-Formyltetrahydrofolate + H2O <=> Formate + Tetrahydrofolate (R00944, EC 3.5.1.10). Catalysed by formyltetrahydrofolate deformylase: purU (RORB6_03920).
Ethylene glycol <=> Glycolaldehyde. Ethylene glycol + NAD+ <=> Glycolaldehyde + NADH + H+ (R01781, EC 1.1.1.77). Catalysed by lactaldehyde reductase: RORB6_23530.
meso-Tartaric acid <=> 2-Hydroxy-3-oxosuccinate. meso-Tartaric acid + NAD+ <=> 2-Hydroxy-3-oxosuccinate + NADH + H+ (R02545, EC 1.1.1.93). Catalysed by tartrate dehydrogenase/decarboxylase / D-malate dehydrogenase: RORB6_09585.
(R,R)-Tartaric acid <=> 2-Hydroxy-3-oxosuccinate. (R,R)-Tartaric acid + NAD+ <=> 2-Hydroxy-3-oxosuccinate + NADH + H+ (R06180, EC 1.1.1.93). Catalysed by tartrate dehydrogenase/decarboxylase / D-malate dehydrogenase: RORB6_09585.

The pathway described above: Glyoxylate and dicarboxylate metabolism - Klebsiella ornithinolytica B6
KEGG pathway ror00630
Class: Metabolism > Carbohydrate metabolism

[Modules complete in this genome]
Glyoxylate cycle (M00012)
Glycine cleavage system (M00621)
